Pathway: Metabolic pathways - Herminiimonas arsenicoxydans (part 5 of 7)
KEGG pathway har01100
Organism: Herminiimonas arsenicoxydans (Prokaryotes > Bacteria > Betaproteobacteria > Herminiimonas)
Genes are placed on KEGG's reference pathway by orthology. The organism may not use every step.

Thiamine salvage pathway, HMP/HET => TMP (module M00899, partly present)
3. 4-Amino-2-methyl-5-(phosphooxymethyl)pyrimidine <=> 4-Amino-5-hydroxymethyl-2-methylpyrimidine diphosphate. Reaction R04509 (thiD, HEAR2749), as in step 7 of module M00127.
4. 4-Amino-5-hydroxymethyl-2-methylpyrimidine diphosphate + 4-Methyl-5-(2-phosphooxyethyl)thiazole <=> Thiamin monophosphate. 4-Amino-5-hydroxymethyl-2-methylpyrimidine diphosphate + 4-Methyl-5-(2-phosphooxyethyl)thiazole <=> Diphosphate + Thiamin monophosphate (R03223, EC 2.5.1.3). Catalysed by thiamine-phosphate pyrophosphorylase: thiE.

C10-C20 isoprenoid biosynthesis, bacteria (module M00364, partly present)
1. Dimethylallyl diphosphate + Isopentenyl diphosphate <=> Geranyl diphosphate. Dimethylallyl diphosphate + Isopentenyl diphosphate <=> Diphosphate + Geranyl diphosphate (R01658, EC 2.5.1.1). Catalysed by farnesyl diphosphate synthase: ispA (HEAR0278).
2. Geranyl diphosphate + Isopentenyl diphosphate <=> trans,trans-Farnesyl diphosphate. Geranyl diphosphate + Isopentenyl diphosphate <=> Diphosphate + trans,trans-Farnesyl diphosphate (R02003, EC 2.5.1.10). Catalysed by farnesyl diphosphate synthase: ispA.
3. trans,trans-Farnesyl diphosphate + Isopentenyl diphosphate <=> Geranylgeranyl diphosphate. Reaction R02061. No gene is listed for this step.

Polyamine biosynthesis, arginine => agmatine => putrescine => spermidine (module M00133, partly present)
1. L-Arginine <=> Agmatine. L-Arginine <=> Agmatine + CO2 (R00566, EC 4.1.1.19). Catalysed by arginine decarboxylase: HEAR1054.
2. Agmatine <=> Putrescine. Reaction R01157. No gene is listed for this step.
3. New starting compound: S-Adenosyl-L-methionine <=> S-Adenosylmethioninamine. Reaction R00178. No gene is listed for this step.
4. S-Adenosylmethioninamine + Putrescine <=> Spermidine. S-Adenosylmethioninamine + Putrescine <=> 5'-Methylthioadenosine + Spermidine (R01920, EC 2.5.1.16). Catalysed by spermidine synthase: HEAR1704, HEAR2543.

UDP-Glc biosynthesis, Glc => UDP-Glc (module M00549, partly present)
1. alpha-D-Glucose <=> alpha-D-Glucose 6-phosphate. Reaction R01786 or R02189. No gene is listed for this step.
2. alpha-D-Glucose 6-phosphate <=> D-Glucose 1-phosphate. D-Glucose 1-phosphate <=> alpha-D-Glucose 6-phosphate (R00959, EC 5.4.2.2). Catalysed by phosphomannomutase / phosphoglucomutase: HEAR2721.
3. D-Glucose 1-phosphate <=> UDP-glucose. UTP + D-Glucose 1-phosphate <=> Diphosphate + UDP-glucose (R00289, EC 2.7.7.9). Catalysed by UTP--glucose-1-phosphate uridylyltransferase: galU (HEAR1329); UTP---glucose-1-phosphate uridylyltransferase: HEAR0727.

UDP-L-FucNAc biosynthesis, UDP-GlcNAc => UDP-L-FucNAc (module M00923, partly present)
1. UDP-N-acetyl-alpha-D-glucosamine <=> UDP-2-acetamido-2,6-dideoxy-beta-L-arabino-hexos-4-ulose. UDP-N-acetyl-alpha-D-glucosamine <=> UDP-2-acetamido-2,6-dideoxy-beta-L-arabino-hexos-4-ulose + H2O (R09697, EC 4.2.1.115). Catalysed by UDP-N-acetylglucosamine 4,6-dehydratase: HEAR1147.
2. UDP-2-acetamido-2,6-dideoxy-beta-L-arabino-hexos-4-ulose <=> UDP-2-acetamido-2,6-dideoxy-beta-L-lyxo-4-hexulose. Reaction R12553. No gene is listed for this step.
3. UDP-2-acetamido-2,6-dideoxy-beta-L-lyxo-4-hexulose <=> UDP-2-acetamido-2,6-dideoxy-beta-L-talose. Reaction R12552. No gene is listed for this step.
4. UDP-2-acetamido-2,6-dideoxy-beta-L-talose <=> UDP-N-acetyl-beta-L-fucosamine (R10676, EC 5.1.3.28). Catalysed by UDP-N-acetyl-L-fucosamine synthase: capG (HEAR1148).

Guanine ribonucleotide degradation, GMP => Urate (module M00959, partly present)
1. GMP <=> Guanosine. GMP + H2O <=> Guanosine + Orthophosphate (R01227, EC 3.1.3.5). Catalysed by 5'-nucleotidase: HEAR0649, HEAR1476; 5'/3'-nucleotidase: surE.
2. Guanosine <=> Guanine. Guanosine + Orthophosphate <=> Guanine + alpha-D-Ribose 1-phosphate (R02147, EC 2.4.2.1). Catalysed by purine-nucleoside/S-methyl-5'-thioadenosine phosphorylase / adenosine deaminase: HEAR1925; purine/pyrimidine-nucleoside phosphorylase: HEAR0870.
3. Guanine <=> Xanthine. Reaction R01676. No gene is listed for this step.
4. Xanthine <=> Urate. Reaction R02103 or R02107. No gene is listed for this step.

GDP-DDmanHep biosynthesis, sedoheptulose-7P => GDP-DDmanHep (module M01028, partly present)
1. Sedoheptulose 7-phosphate <=> D-glycero-alpha-D-manno-Heptose 7-phosphate (R09769, EC 5.3.1.28). Catalysed by D-sedoheptulose 7-phosphate isomerase: diaA (HEAR0178).
2. D-glycero-alpha-D-manno-Heptose 7-phosphate <=> D-glycero-alpha-D-manno-Heptose 1,7-bisphosphate. Reaction R09770. No gene is listed for this step.
3. D-glycero-alpha-D-manno-Heptose 1,7-bisphosphate <=> D-glycero-alpha-D-manno-Heptose 1-phosphate. D-glycero-alpha-D-manno-Heptose 1,7-bisphosphate + H2O <=> D-glycero-alpha-D-manno-Heptose 1-phosphate + Orthophosphate (R09771, EC 3.1.3.83). Catalysed by D-glycero-D-manno-heptose 1,7-bisphosphate phosphatase: HEAR0374.
4. D-glycero-alpha-D-manno-Heptose 1-phosphate <=> GDP-D-glycero-alpha-D-manno-heptose. Reaction R09772. No gene is listed for this step.

Further reactions
- 3-Oxopropanoate <=> 3-Hydroxypropanoate. 3-Hydroxypropanoate + NADP+ <=> 3-Oxopropanoate + NADPH + H+ (R09289, EC 1.1.1.-). Catalysed by 3-hydroxypropanoate dehydrogenase: HEAR0798; 3-hydroxy acid dehydrogenase / malonic semialdehyde reductase: HEAR2402.
- 3-Hydroxypropionyl-CoA <=> Propenoyl-CoA. 3-Hydroxypropionyl-CoA <=> Propenoyl-CoA + H2O (R03045, EC 4.2.1.17). Catalysed by enoyl-CoA hydratase: ech.
- 2-Hydroxymuconate <=> gamma-Oxalocrotonate (R03966, EC 5.3.2.6). Catalysed by 4-oxalocrotonate tautomerase: HEAR0032, HEAR1423, HEAR3241.
- 2-Hydroxy-2,4-pentadienoate <=> 4-Hydroxy-2-oxopentanoate. 2-Hydroxy-2,4-pentadienoate + H2O <=> 4-Hydroxy-2-oxopentanoate (R02601, EC 4.2.1.80). Catalysed by 2-keto-4-pentenoate hydratase: HEAR0260.
- 2-Hydroxy-5-methyl-cis,cis-muconate <=> 2-Oxo-5-methyl-cis-muconate (R05389, EC 5.3.2.6). Catalysed by 4-oxalocrotonate tautomerase: HEAR0032, HEAR1423, HEAR3241.
- 3-Oxo-OPC8-CoA <=> OPC6-CoA. OPC6-CoA + Acetyl-CoA <=> CoA + 3-Oxo-OPC8-CoA (R07891, EC 2.3.1.16). Catalysed by acetyl-CoA acyltransferase: fadA.
- 3-Oxo-OPC6-CoA <=> OPC4-CoA. OPC4-CoA + Acetyl-CoA <=> CoA + 3-Oxo-OPC6-CoA (R07895, EC 2.3.1.16). Catalysed by acetyl-CoA acyltransferase: fadA.
- 3-Oxo-OPC4-CoA <=> (+)-7-Isojasmonic acid CoA. (+)-7-Isojasmonic acid CoA + Acetyl-CoA <=> CoA + 3-Oxo-OPC4-CoA (R07899, EC 2.3.1.16). Catalysed by acetyl-CoA acyltransferase: fadA.
- Acetoacetyl-CoA <=> (R)-3-Hydroxybutanoyl-CoA. (R)-3-Hydroxybutanoyl-CoA + NADP+ <=> Acetoacetyl-CoA + NADPH + H+ (R01977, EC 1.1.1.36). Catalysed by acetoacetyl-CoA reductase: phbB1 (HEAR0578), phbB2 (HEAR2345).
- 2-Oxoglutarate <=> L-Glutamate. L-Glutamate + NADP+ + H2O <=> 2-Oxoglutarate + Ammonia + NADPH + H+ (R00248, EC 1.4.1.13, 1.4.1.4). Catalysed by glutamate dehydrogenase (NADP+): gdhA (HEAR0384); glutamate synthase (NADPH) large chain: gltB (HEAR3082); glutamate synthase (NADPH) small chain: gltD (HEAR3081).
- 5'-Methylthioadenosine <=> 5-Methylthio-D-ribose. 5'-Methylthioadenosine + H2O <=> Adenine + 5-Methylthio-D-ribose (R01401, EC 3.2.2.9). Catalysed by adenosylhomocysteine nucleosidase: mtnN (HEAR3422).
- 5'-Methylthioadenosine <=> S-Methyl-5-thio-D-ribose 1-phosphate. 5'-Methylthioadenosine + Orthophosphate <=> Adenine + S-Methyl-5-thio-D-ribose 1-phosphate (R01402, EC 2.4.2.28). Catalysed by purine-nucleoside/S-methyl-5'-thioadenosine phosphorylase / adenosine deaminase: HEAR1925.
- 4-Methylthio-2-oxobutanoic acid <=> L-Methionine. 4-Methylthio-2-oxobutanoic acid + L-Glutamate <=> L-Methionine + 2-Oxoglutarate (R07396, EC 2.6.1.57). Catalysed by aromatic-amino-acid transaminase: aspC.
- Uroporphyrinogen III <=> Precorrin 2. 2 S-Adenosyl-L-methionine + Uroporphyrinogen III <=> 2 S-Adenosyl-L-homocysteine + Precorrin 2 (R03194, EC 2.1.1.107). Catalysed by uroporphyrin-III C-methyltransferase: cobA1 (HEAR0437), cobA2 (HEAR2397); uroporphyrin-III C-methyltransferase: HEAR1009.
- Sirohydrochlorin <=> Cobalt-sirohydrochlorin. Sirohydrochlorin + Cobalt ion <=> Cobalt-sirohydrochlorin + 2 H+ (R05807, EC 4.99.1.3). Catalysed by sirohydrochlorin cobaltochelatase: HEAR2398.
- Cobyrinate <=> Cob(II)yrinate a,c diamide. Cobyrinate + 2 L-Glutamine + 2 ATP + 2 H2O <=> Cob(II)yrinate a,c diamide + 2 L-Glutamate + 2 ADP + 2 Orthophosphate (R05815, EC 6.3.5.11). Catalysed by cobyrinic acid a,c-diamide synthase: HEAR0965.
- Geranylgeranyl diphosphate <=> Prephytoene diphosphate. 2 Geranylgeranyl diphosphate <=> Diphosphate + Prephytoene diphosphate (R02065, EC 2.5.1.32). Catalysed by 15-cis-phytoene synthase: HEAR1756.
- Prephytoene diphosphate <=> 15-cis-Phytoene. Prephytoene diphosphate <=> Diphosphate + 15-cis-Phytoene (R04218, EC 2.5.1.32). Catalysed by 15-cis-phytoene synthase: HEAR1756.
- trans-Anhydromevalonate 5-phosphate <=> Isopentenyl phosphate. trans-Anhydromevalonate 5-phosphate <=> Isopentenyl phosphate + CO2 (R12895, EC 4.1.1.126). Catalysed by flavin prenyltransferase: ubiX.
- 5-Oxopentanoate <=> Glutarate. 5-Oxopentanoate + NAD+ + H2O <=> Glutarate + NADH + H+ (R02401, EC 1.2.1.20). Catalysed by succinate-semialdehyde dehydrogenase / glutarate-semialdehyde dehydrogenase: gabD (HEAR2670).
- L-2-Aminoadipate <=> 2-Oxoadipate. L-2-Aminoadipate + 2-Oxoglutarate <=> 2-Oxoadipate + L-Glutamate (R01939, EC 2.6.1.39). Catalysed by 2-aminoadipate transaminase: HEAR0787.
- Hydrogenobyrinate <=> Hydrogenobyrinate a,c diamide. Hydrogenobyrinate + 2 L-Glutamine + 2 ATP + 2 H2O <=> Hydrogenobyrinate a,c diamide + 2 Orthophosphate + 2 L-Glutamate + 2 ADP (R05224, EC 6.3.5.9). Catalysed by cobyrinic acid a,c-diamide synthase: HEAR0965.
- 2-Phosphoglycolate <=> Glycolate. 2-Phosphoglycolate + H2O <=> Glycolate + Orthophosphate (R01334, EC 3.1.3.18). Catalysed by phosphoglycolate phosphatase: HEAR0201, HEAR2086.
- Glycolate + Oxygen <=> Glyoxylate + Hydrogen peroxide (R00475, EC 1.1.3.15). Catalysed by glycolate dehydrogenase FAD-linked subunit: glcD (HEAR0284); glycolate dehydrogenase FAD-binding subunit: glcE (HEAR0285); glycolate dehydrogenase iron-sulfur subunit: glcF (HEAR0286).
- Glyoxylate + L-Glutamate <=> 2-Oxoglutarate + Glycine. Glycine + 2-Oxoglutarate <=> Glyoxylate + L-Glutamate (R00372, EC 2.6.1.44, 2.6.1.-). Catalysed by alanine-glyoxylate transaminase / serine-glyoxylate transaminase / serine-pyruvate transaminase: sgaA; 2-aminoadipate transaminase: HEAR0787.
- Glyoxylate <=> Glycine. L-Alanine + Glyoxylate <=> Pyruvate + Glycine (R00369, EC 2.6.1.44, 2.6.1.-). Catalysed by alanine-glyoxylate transaminase / serine-glyoxylate transaminase / serine-pyruvate transaminase: sgaA; 2-aminoadipate transaminase: HEAR0787.
- Hydroxypyruvate <=> D-Glycerate. D-Glycerate + NADP+ <=> Hydroxypyruvate + NADPH + H+ (R01392, EC 1.1.1.79, 1.1.1.81). Catalysed by glyoxylate/hydroxypyruvate/2-ketogluconate reductase: HEAR0804.
- Glycine <=> Ammonia. Glycine + Tetrahydrofolate + NAD+ <=> 5,10-Methylenetetrahydrofolate + Ammonia + CO2 + NADH + H+ (R01221, EC 1.4.1.27). Catalysed by dihydrolipoyl dehydrogenase: lpdA, odhL, HEAR3352.
- Uridine <=> alpha-D-Ribose 1-phosphate. Uridine + Orthophosphate <=> Uracil + alpha-D-Ribose 1-phosphate (R01876, EC 2.4.2.2). Catalysed by purine/pyrimidine-nucleoside phosphorylase: HEAR0870.
- Demethylmenaquinol <=> Menaquinol. Demethylmenaquinol + S-Adenosyl-L-methionine <=> Menaquinol + S-Adenosyl-L-homocysteine (R09736, EC 2.1.1.163). Catalysed by demethylmenaquinone methyltransferase / 2-methoxy-6-polyprenyl-1,4-benzoquinol methylase: ubiE.
- 5-Carboxy-2-pentenoyl-CoA <=> (3S)-3-Hydroxyadipyl-CoA. 5-Carboxy-2-pentenoyl-CoA + H2O <=> (3S)-3-Hydroxyadipyl-CoA (R06942, EC 4.2.1.17). Catalysed by enoyl-CoA hydratase: ech.
- 3-Oxoadipyl-CoA <=> Succinyl-CoA. Succinyl-CoA + Acetyl-CoA <=> CoA + 3-Oxoadipyl-CoA (R00829, EC 2.3.1.16). Catalysed by acetyl-CoA acyltransferase: fadA.
- Coproporphyrin III <=> Fe-coproporphyrin III. Fe-coproporphyrin III + 2 H+ <=> Coproporphyrin III + Fe2+ (R11329, EC 4.99.1.9). Catalysed by protoporphyrin/coproporphyrin ferrochelatase: hemH.
- L-Leucine <=> 4-Methyl-2-oxopentanoate. L-Leucine + 2-Oxoglutarate <=> 4-Methyl-2-oxopentanoate + L-Glutamate (R01090, EC 2.6.1.42). Catalysed by branched-chain amino acid aminotransferase: ilvE.
- Pyruvate <=> L-Alanine. L-Alanine + 2-Oxoglutarate <=> Pyruvate + L-Glutamate (R00258, EC 2.6.1.2). Catalysed by alanine-synthesizing transaminase: HEAR2151.
- Anthraniloyl-CoA <=> 2-Methylquinolin-4-ol. Anthraniloyl-CoA + 2 Malonyl-CoA <=> 2-Methylquinolin-4-ol + 3 CO2 + 3 CoA (R12049, EC 2.3.1.-). Catalysed by acyl carrier protein: acpP (HEAR2074), HEAR2863.
- Indoleglycerol phosphate <=> Indole. Indoleglycerol phosphate <=> Indole + D-Glyceraldehyde 3-phosphate (R02340, EC 4.2.1.20). Catalysed by tryptophan synthase alpha chain: trpA; tryptophan synthase beta chain: trpB.
- L-2-Amino-6-oxoheptanedioate <=> meso-2,6-Diaminoheptanedioate. meso-2,6-Diaminoheptanedioate + NADP+ + H2O <=> L-2-Amino-6-oxoheptanedioate + Ammonia + NADPH + H+ (R02755, EC 1.4.1.16). Catalysed by diaminopimelate dehydrogenase: ddh (HEAR2481).
- Acetate <=> Acetyl-CoA. ATP + Acetate + CoA <=> AMP + Diphosphate + Acetyl-CoA (R00235, EC 6.2.1.1). Catalysed by acetyl-CoA synthetase: acsA (HEAR0921).
- 5,10-Methylenetetrahydrofolate <=> 5-Methyltetrahydrofolate. 5-Methyltetrahydrofolate + NAD+ <=> 5,10-Methylenetetrahydrofolate + NADH + H+ (R07168, EC 1.5.1.54). Catalysed by methylenetetrahydrofolate reductase (NADH): metF (HEAR2948).
- Thiamin monophosphate <=> Thiamine. Thiamin monophosphate + H2O <=> Thiamine + Orthophosphate (R02135, EC 3.1.3.100). Catalysed by ribosome biogenesis GTPase / thiamine phosphate phosphatase: HEAR0873.
- 3-Ureidopropionate <=> beta-Alanine. 3-Ureidopropionate + H2O <=> beta-Alanine + CO2 + Ammonia (R00905, EC 3.5.1.6). Catalysed by beta-ureidopropionase / N-carbamoyl-L-amino-acid hydrolase: amaB (HEAR3252).
- (R)-3-Ureidoisobutyrate <=> (R)-3-Amino-2-methylpropanoate. (R)-3-Ureidoisobutyrate + H2O <=> (R)-3-Amino-2-methylpropanoate + CO2 + Ammonia (R04666, EC 3.5.1.6). Catalysed by beta-ureidopropionase / N-carbamoyl-L-amino-acid hydrolase: amaB.
- 5-Hydroxyisourate <=> 5-Hydroxy-2-oxo-4-ureido-2,5-dihydro-1H-imidazole-5-carboxylate. 5-Hydroxyisourate + H2O <=> 5-Hydroxy-2-oxo-4-ureido-2,5-dihydro-1H-imidazole-5-carboxylate (R06601, EC 3.5.2.17). Catalysed by 5-hydroxyisourate hydrolase: HEAR0602.
- Maleic acid <=> Fumarate (R01087, EC 5.2.1.1). Catalysed by maleate isomerase: maiA (HEAR1463).
- L-Threonine <=> 2-Oxobutanoate. L-Threonine <=> 2-Oxobutanoate + Ammonia (R00996, EC 4.3.1.19). Catalysed by threonine dehydratase: ilvA (HEAR2861).
- S-Adenosyl-L-homocysteine <=> S-Ribosyl-L-homocysteine. S-Adenosyl-L-homocysteine + H2O <=> S-Ribosyl-L-homocysteine + Adenine (R00194, EC 3.2.2.9). Catalysed by adenosylhomocysteine nucleosidase: mtnN.
- 7,8-Dihydroneopterin 3'-triphosphate <=> 6-Pyruvoyltetrahydropterin. 7,8-Dihydroneopterin 3'-triphosphate <=> 6-Pyruvoyltetrahydropterin + Triphosphate (R04286, EC 4.2.3.12). Catalysed by 6-pyruvoyltetrahydropterin/6-carboxytetrahydropterin synthase: HEAR1380.
- L-Serine <=> O-Acetyl-L-serine. L-Serine + Acetyl-CoA <=> O-Acetyl-L-serine + CoA (R00586, EC 2.3.1.30). Catalysed by serine O-acetyltransferase: HEAR0722, cysE (HEAR1279).
- L-Arginine <=> CO2 + Ammonia. L-Arginine + 2 H2O <=> L-Ornithine + CO2 + 2 Ammonia (R13308, EC 3.5.3.27). Catalysed by arginine dihydrolase: HEAR0123.
- UDP-2,4-bis(acetamido)-2,4,6-trideoxy-beta-L-altropyranose <=> 2,4-Bis(acetamido)-2,4,6-trideoxy-beta-L-altropyranose. UDP-2,4-bis(acetamido)-2,4,6-trideoxy-beta-L-altropyranose + H2O <=> 2,4-Bis(acetamido)-2,4,6-trideoxy-beta-L-altropyranose + UDP (R09834, EC 3.6.1.57). Catalysed by UDP-2,4-diacetamido-2,4,6-trideoxy-beta-L-altropyranose hydrolase: HEAR1124.
- (2R)-3-Sulfolactate <=> 3-Sulfopyruvate. (2R)-3-Sulfolactate + NAD+ <=> 3-Sulfopyruvate + NADH + H+ (R07136, EC 1.1.1.37). Catalysed by malate dehydrogenase: mdh.
- Sedoheptulose 7-phosphate <=> D-glycero-beta-D-manno-Heptose 7-phosphate (R05645, EC 5.3.1.28). Catalysed by D-sedoheptulose 7-phosphate isomerase: diaA.
- D-glycero-beta-D-manno-Heptose 1,7-bisphosphate <=> D-glycero-beta-D-manno-Heptose 1-phosphate. D-glycero-beta-D-manno-Heptose 1,7-bisphosphate + H2O <=> D-glycero-beta-D-manno-Heptose 1-phosphate + Orthophosphate (R05647, EC 3.1.3.82). Catalysed by D-glycero-D-manno-heptose 1,7-bisphosphate phosphatase: HEAR0374.
- 3-Oxopropanoate <=> Acetyl-CoA. 3-Oxopropanoate + CoA + NAD+ <=> Acetyl-CoA + CO2 + NADH + H+ (R00705, EC 1.2.1.18, 1.2.1.27). Catalysed by malonate-semialdehyde dehydrogenase (acetylating) / methylmalonate-semialdehyde dehydrogenase: mmsA (HEAR3421).
- 3-Oxopropanoate <=> Acetyl-CoA. 3-Oxopropanoate + CoA + NADP+ <=> Acetyl-CoA + CO2 + NADPH + H+ (R00706, EC 1.2.1.18). Catalysed by malonate-semialdehyde dehydrogenase (acetylating) / methylmalonate-semialdehyde dehydrogenase: mmsA.
- 1-Dephospho-KDO2-lipid A <=> 1-PEtN-KDO2-lipid A. Phosphatidylethanolamine + 1-Dephospho-KDO2-lipid A <=> Diacylglycerol + 1-PEtN-KDO2-lipid A (R12202, EC 2.7.8.43). Catalysed by lipid A ethanolaminephosphotransferase: HEAR0049.
- 4'-Dephosphorylated 1-PEtN-KDO-lipid A <=> H. pylori KDO-lipid A. 4'-Dephosphorylated 1-PEtN-KDO-lipid A + H2O <=> H. pylori KDO-lipid A + (R)-3-(Tetradecanoyloxy)hexadecanoic acid (R12204, EC 3.1.1.-). Catalysed by lipid A 3-O-deacylase: HEAR2508.
- L-Serine <=> Pyruvate. L-Serine <=> Pyruvate + Ammonia (R00220, EC 4.3.1.19). Catalysed by threonine dehydratase: ilvA.
- 8-Amino-7-(carboxyamino)nonanoate <=> Dethiobiotin. 8-Amino-7-(carboxyamino)nonanoate + ATP <=> Dethiobiotin + ADP + Orthophosphate (R12934, EC 6.3.3.3). Catalysed by dethiobiotin synthetase: bioD.
- L-Histidine <=> Hercynine. L-Histidine + 3 S-Adenosyl-L-methionine + H+ <=> Hercynine + 3 S-Adenosyl-L-homocysteine (R01169, EC 2.1.1.44). Catalysed by L-histidine Nalpha-methyltransferase: HEAR1060.
- 1D-myo-Inositol 3-phosphate <=> myo-Inositol. 1D-myo-Inositol 3-phosphate + H2O <=> myo-Inositol + Orthophosphate (R01187, EC 3.1.3.25). Catalysed by myo-inositol-1(or 4)-monophosphatase: suhB (HEAR2165).
- (S)-Malate <=> Pyruvate + CO2. (S)-Malate + NADP+ <=> Pyruvate + CO2 + NADPH + H+ (R00216, EC 1.1.1.40). Catalysed by malate dehydrogenase (oxaloacetate-decarboxylating)(NADP+): HEAR0648.
- Dihydrolipoylprotein <=> Lipoylprotein. Dihydrolipoylprotein + NAD+ <=> Lipoylprotein + NADH + H+ (R03815, EC 1.8.1.4). Catalysed by dihydrolipoyl dehydrogenase: lpdA, odhL, HEAR3352.
- UDP-alpha-D-galactose <=> UDP-glucose. UDP-glucose <=> UDP-alpha-D-galactose (R00291, EC 5.1.3.2). Catalysed by UDP-glucose 4-epimerase: galE1 (HEAR0726), HEAR1132, HEAR1137.
- 1-Acyl-sn-glycerol 3-phosphate <=> Phosphatidate. Phosphatidate + CoA <=> 1-Acyl-sn-glycerol 3-phosphate + Acyl-CoA (R02241, EC 2.3.1.51). Catalysed by 1-acyl-sn-glycerol-3-phosphate acyltransferase: HEAR0373, HEAR2735.
- 3-(Methylthio)propanoyl-CoA <=> 3-(Methylthio)acryloyl-CoA. 3-(Methylthio)propanoyl-CoA + Acceptor <=> 3-(Methylthio)acryloyl-CoA + Reduced acceptor (R11130, EC 1.3.99.41). Catalysed by 3-(methylsulfanyl)propanoyl-CoA dehydrogenase: fadE (HEAR0621), HEAR2838.
- Succinate semialdehyde <=> Succinate. Succinate semialdehyde + NAD+ + H2O <=> Succinate + NADH + H+ (R00713, EC 1.2.1.16). Catalysed by succinate-semialdehyde dehydrogenase / glutarate-semialdehyde dehydrogenase: gabD.
- Succinate semialdehyde <=> Succinate. Succinate semialdehyde + NADP+ + H2O <=> Succinate + NADPH + H+ (R00714, EC 1.2.1.16, 1.2.1.79). Catalysed by succinate-semialdehyde dehydrogenase / glutarate-semialdehyde dehydrogenase: gabD.
- Prephenate <=> L-Arogenate. Oxaloacetate + L-Arogenate <=> L-Aspartate + Prephenate (R01731, EC 2.6.1.57). Catalysed by aromatic-amino-acid transaminase: aspC.
- L-Arogenate <=> L-Phenylalanine. L-Arogenate <=> L-Phenylalanine + H2O + CO2 (R00691, EC 4.2.1.51). Catalysed by chorismate mutase / prephenate dehydratase: pheA.
- Nitrate <=> Nitrite. Nitrate + Hydroquinone <=> Nitrite + Quinone + H2O (R09497, EC 1.7.5.1). Catalysed by nitrate reductase / nitrite oxidoreductase, alpha subunit: narG; nitrate reductase / nitrite oxidoreductase, beta subunit: narH; nitrate reductase gamma subunit: narI.
- D-Glucose 1-phosphate <=> D-Glucose 6-phosphate (R08639, EC 5.4.2.2). Catalysed by phosphomannomutase / phosphoglucomutase: HEAR2721.
- UDP-N-acetyl-alpha-D-glucosamine <=> UDP-N-acetyl-D-mannosamine (R00420, EC 5.1.3.14). Catalysed by UDP-N-acetylglucosamine 2-epimerase (non-hydrolysing): capG.
- Hexadecanoic acid <=> Palmitoyl-CoA. ATP + Hexadecanoic acid + CoA <=> AMP + Palmitoyl-CoA + Diphosphate (R01280, EC 6.2.1.3). Catalysed by long-chain-fatty-acid---CoA ligase: fadD (HEAR0221).
- Ubiquinone + NADH + H+ => Ubiquinol + NAD+. Ubiquinone + NADH + H+ + 4 H+ <=> Ubiquinol + NAD+ + 4 H+ (R11945, EC 7.1.1.2). Catalysed by NADH-quinone oxidoreductase subunit A: nuoA (HEAR1826); NADH-quinone oxidoreductase subunit B: nuoB (HEAR1825); NADH-quinone oxidoreductase subunit C: nuoC (HEAR1824); NADH-quinone oxidoreductase subunit D: nuoD (HEAR1823); NADH-quinone oxidoreductase subunit E: nuoE (HEAR1822); NADH-quinone oxidoreductase subunit F: nuoF (HEAR1821); NADH-quinone oxidoreductase subunit G: nuoG (HEAR1820); NADH-quinone oxidoreductase subunit H: nuoH (HEAR1819); NADH-quinone oxidoreductase subunit I: nuoI (HEAR1818); NADH-quinone oxidoreductase subunit J: nuoJ (HEAR1817); NADH-quinone oxidoreductase subunit K: nuoK (HEAR1816); NADH-quinone oxidoreductase subunit L: nuoL (HEAR1815); NADH-quinone oxidoreductase subunit M: nuoM (HEAR1814); NADH-quinone oxidoreductase subunit N: nuoN (HEAR1813).
- D-Ribose 5-phosphate <=> 5-Phospho-alpha-D-ribose 1-diphosphate. ATP + D-Ribose 5-phosphate <=> AMP + 5-Phospho-alpha-D-ribose 1-diphosphate (R01049, EC 2.7.6.1). Catalysed by ribose-phosphate pyrophosphokinase: prs (HEAR2893).
- Thiosulfate <=> Sulfate. Thiosulfate + 5 H2O + 8 Ferricytochrome c <=> 2 Sulfate + 8 Ferrocytochrome c + 10 H+ (R10151). Catalysed by L-cysteine S-thiosulfotransferase: HEAR1193; L-cysteine S-thiosulfotransferase: HEAR1194; S-sulfosulfanyl-L-cysteine sulfohydrolase: HEAR1195; sulfane dehydrogenase subunit SoxC: HEAR1027, HEAR1188; sulfur-oxidizing protein SoxY: HEAR1191; sulfur-oxidizing protein SoxZ: HEAR1192; S-disulfanyl-L-cysteine oxidoreductase SoxD: conserved hypothetical protein (HEAR1026), HEAR1189.
- 2-Oxoadipate <=> Glutaryl-CoA. 2-Oxoadipate + CoA + NAD+ <=> Glutaryl-CoA + CO2 + NADH + H+ (R01933, EC 1.2.1.-). Catalysed by dihydrolipoyl dehydrogenase: lpdA, odhL, HEAR3352; 2-oxoglutarate dehydrogenase E2 component (dihydrolipoamide succinyltransferase): sucB.
- Malonyl-[acyl-carrier protein] + Hexadecanoyl-[acp] <=> 3-Oxostearoyl-[acp]. Hexadecanoyl-[acp] + Malonyl-[acyl-carrier protein] <=> 3-Oxostearoyl-[acp] + Acyl-carrier protein + CO2 (R07762, EC 2.3.1.179, 2.3.1.41). Catalysed by 3-oxoacyl-[acyl-carrier-protein] synthase I: HEAR2876; 3-oxoacyl-[acyl-carrier-protein] synthase II: fabF1.
- 3-Oxostearoyl-[acp] <=> (3R)-3-Hydroxyoctadecanoyl-[acyl-carrier protein]. 3-Oxostearoyl-[acp] + NADPH + H+ <=> (3R)-3-Hydroxyoctadecanoyl-[acyl-carrier protein] + NADP+ (R07763, EC 1.1.1.100). Catalysed by 3-oxoacyl-[acyl-carrier protein] reductase: HEAR0567, fabG1, fabG2.
- (3R)-3-Hydroxyoctadecanoyl-[acyl-carrier protein] <=> (2E)-Octadecenoyl-[acp]. (3R)-3-Hydroxyoctadecanoyl-[acyl-carrier protein] <=> (2E)-Octadecenoyl-[acp] + H2O (R07764, EC 2.3.1.-, 4.2.1.-). Catalysed by 3-hydroxyacyl-[acyl-carrier-protein] dehydratase: fabZ, HEAR2865.
- (2E)-Octadecenoyl-[acp] <=> Octadecanoyl-[acyl-carrier protein]. (2E)-Octadecenoyl-[acp] + NADH + H+ <=> Octadecanoyl-[acyl-carrier protein] + NAD+ (R07765, EC 1.3.1.9). Catalysed by enoyl-[acyl-carrier protein] reductase I: fabI.
- Retinol <=> Retinal. Retinol + NAD+ <=> Retinal + NADH + H+ (R02124, EC 1.1.1.1). Catalysed by S-(hydroxymethyl)glutathione dehydrogenase / alcohol dehydrogenase: HEAR1070, HEAR2039; alcohol dehydrogenase, propanol-preferring: HEAR2367.
- CoA <=> Acyl-carrier protein. CoA + Apo-[acyl-carrier protein] <=> Adenosine 3',5'-bisphosphate + Acyl-carrier protein (R01625, EC 2.7.8.7). Catalysed by holo-[acyl-carrier protein] synthase: acpS (HEAR2059).
- Acetoacetyl-CoA <=> Acetoacetate. Succinyl-CoA + Acetoacetate <=> Succinate + Acetoacetyl-CoA (R00410, EC 2.8.3.5). Catalysed by 3-oxoacid CoA-transferase subunit A: scoA (HEAR1807); 3-oxoacid CoA-transferase subunit B: scoB (HEAR1806).
- (R)-3-Hydroxybutanoyl-CoA <=> Poly-beta-hydroxybutyrate. n (R)-3-Hydroxybutanoyl-CoA <=> Poly-beta-hydroxybutyrate + n CoA (R04254, EC 2.3.1.304). Catalysed by poly[(R)-3-hydroxyalkanoate] polymerase subunit PhaC: phbC (HEAR1923), HEAR2340.
- Poly-beta-hydroxybutyrate <=> (R)-3-((R)-3-Hydroxybutanoyloxy)butanoate. Poly-beta-hydroxybutyrate + H2O <=> Poly[(R)-3-hydroxybutanoate]x + (R)-3-((R)-3-Hydroxybutanoyloxy)butanoate (R05118, EC 3.1.1.75). Catalysed by poly(3-hydroxybutyrate) depolymerase: phaZ (HEAR0801).
- 3-Oxopropanoate <=> beta-Alanine. L-Alanine + 3-Oxopropanoate <=> Pyruvate + beta-Alanine (R00907, EC 2.6.1.18). Catalysed by beta-alanine--pyruvate transaminase: aptA (HEAR2429).
- Propanoyl-CoA <=> Propanoyl phosphate. Propanoyl-CoA + Orthophosphate <=> Propanoyl phosphate + CoA (R00921, EC 2.3.1.8). Catalysed by phosphate acetyltransferase: HEAR1516.
- Propanoyl-CoA <=> 2-Methylacetoacetyl-CoA. Propanoyl-CoA + Acetyl-CoA <=> CoA + 2-Methylacetoacetyl-CoA (R00927, EC 2.3.1.16). Catalysed by acetyl-CoA acyltransferase: fadA.
- 2,5-Dichloro-4-oxohex-2-enedioate <=> 2,5-Dichloro-carboxymethylenebut-2-en-4-olide. 2,5-Dichloro-carboxymethylenebut-2-en-4-olide + H2O <=> 2,5-Dichloro-4-oxohex-2-enedioate (R06835, EC 3.1.1.45). Catalysed by carboxymethylenebutenolidase: HEAR0270.
- Fumarate <=> L-Aspartate. L-Aspartate <=> Fumarate + Ammonia (R00490, EC 4.3.1.1). Catalysed by aspartate ammonia-lyase: aspA (HEAR0768).
- L-Glutamate <=> L-Glutamine. L-Glutamine + H2O <=> L-Glutamate + Ammonia (R00256, EC 6.3.5.5). Catalysed by carbamoyl-phosphate synthase large subunit: carB; carbamoyl-phosphate synthase small subunit: carA.
- L-Glutamate <=> D-Glutamate (R00260, EC 5.1.1.3). Catalysed by glutamate racemase: murI (HEAR0918).
- 2-Oxoglutarate <=> L-Glutamate. 2 L-Glutamate + NADP+ <=> L-Glutamine + 2-Oxoglutarate + NADPH + H+ (R00114, EC 1.4.1.13). Catalysed by glutamate synthase (NADPH) large chain: gltB; glutamate synthase (NADPH) small chain: gltD.
- L-Glutamate <=> (S)-1-Pyrroline-5-carboxylate. (S)-1-Pyrroline-5-carboxylate + NAD+ + 2 H2O <=> L-Glutamate + NADH + H+ (R00707, EC 1.2.1.88). Catalysed by RHH-type transcriptional regulator, proline utilization regulon repressor / proline dehydrogenase / delta 1-pyrroline-5-carboxylate dehydrogenase: putA.
- Glyoxylate <=> 2-Hydroxy-3-oxopropanoate. 2 Glyoxylate <=> 2-Hydroxy-3-oxopropanoate + CO2 (R00013, EC 4.1.1.47). Catalysed by tartronate-semialdehyde synthase: gcl (HEAR0332).
- Glyoxylate <=> Glycolate. Glycolate + NADP+ <=> Glyoxylate + NADPH + H+ (R00465, EC 1.1.1.79). Catalysed by glyoxylate/hydroxypyruvate/2-ketogluconate reductase: HEAR0804.
- L-erythro-4-Hydroxyglutamate <=> L-1-Pyrroline-3-hydroxy-5-carboxylate. L-1-Pyrroline-3-hydroxy-5-carboxylate + NAD+ + 2 H2O <=> L-erythro-4-Hydroxyglutamate + NADH + H+ (R04444, EC 1.2.1.88). Catalysed by RHH-type transcriptional regulator, proline utilization regulon repressor / proline dehydrogenase / delta 1-pyrroline-5-carboxylate dehydrogenase: putA.
- L-erythro-4-Hydroxyglutamate <=> L-1-Pyrroline-3-hydroxy-5-carboxylate. L-1-Pyrroline-3-hydroxy-5-carboxylate + NADP+ + 2 H2O <=> L-erythro-4-Hydroxyglutamate + NADPH + H+ (R04445, EC 1.2.1.88). Catalysed by RHH-type transcriptional regulator, proline utilization regulon repressor / proline dehydrogenase / delta 1-pyrroline-5-carboxylate dehydrogenase: putA.
- L-erythro-4-Hydroxyglutamate <=> L-4-Hydroxyglutamate semialdehyde. L-erythro-4-Hydroxyglutamate + NADH + H+ <=> L-4-Hydroxyglutamate semialdehyde + NAD+ + H2O (R05051, EC 1.2.1.88). Catalysed by RHH-type transcriptional regulator, proline utilization regulon repressor / proline dehydrogenase / delta 1-pyrroline-5-carboxylate dehydrogenase: putA.
- (4R)-4-Hydroxy-2-oxoglutarate <=> L-erythro-4-Hydroxyglutamate. D-Aspartate + (4R)-4-Hydroxy-2-oxoglutarate <=> Oxaloacetate + L-erythro-4-Hydroxyglutamate (R05053, EC 2.6.1.21). Catalysed by D-alanine transaminase: HEAR3000.
